A KEGG organism pathway
Organism: Lodderomyces elongisporus (Eukaryotes > Fungi > Ascomycetes > Pichiomycetes) (part 6 of 8)
Projected from a reference pathway through KEGG orthologs, so not all of it need apply to this organism.

[Further reactions]
  trans,trans-Farnesyl diphosphate <=> Squalene. 2 trans,trans-Farnesyl diphosphate + NADPH + H+ <=> Squalene + 2 Diphosphate + NADP+ (R06223, EC 2.5.1.21). Catalysed by farnesyl-diphosphate farnesyltransferase: ERG9.
  Lanosterol <=> 4,4-Dimethyl-5alpha-cholesta-8,14,24-trien-3beta-ol. Lanosterol + 6 Reduced ferredoxin + 6 H+ + 3 Oxygen <=> 4,4-Dimethyl-5alpha-cholesta-8,14,24-trien-3beta-ol + Formate + 6 Oxidized ferredoxin + 4 H2O (R12323, EC 1.14.15.36). Catalysed by sterol 14alpha-demethylase: ERG11.
  2-Methylpropanoyl-CoA <=> 2-Methylprop-2-enoyl-CoA. 2-Methylpropanoyl-CoA + Acceptor <=> 2-Methylprop-2-enoyl-CoA + Reduced acceptor (R02661, EC 1.3.8.7). Catalysed by acyl-CoA dehydrogenase: PVL30_002435.
  (S)-3-Hydroxyisobutyryl-CoA <=> (S)-3-Hydroxyisobutyrate. (S)-3-Hydroxyisobutyryl-CoA + H2O <=> CoA + (S)-3-Hydroxyisobutyrate (R05064, EC 3.1.2.4). Catalysed by 3-hydroxyisobutyryl-CoA hydrolase: EHD3.
  (S)-3-Hydroxyisobutyrate <=> (S)-Methylmalonate semialdehyde. (S)-3-Hydroxyisobutyrate + NAD+ <=> (S)-Methylmalonate semialdehyde + NADH + H+ (R05066, EC 1.1.1.31). Catalysed by 3-hydroxyisobutyrate/3-hydroxypropionate dehydrogenase: PVL30_005646.
  (S)-Methylmalonate semialdehyde <=> Propanoyl-CoA. (S)-Methylmalonate semialdehyde + CoA + NAD+ <=> Propanoyl-CoA + CO2 + NADH + H+ (R00935, EC 1.2.1.27). Catalysed by malonate-semialdehyde dehydrogenase (acetylating) / methylmalonate-semialdehyde dehydrogenase: ALD6.
  (S)-Methylmalonate semialdehyde <=> Methylmalonate. (S)-Methylmalonate semialdehyde + NAD+ + H2O <=> Methylmalonate + NADH + H+ (R03869, EC 1.2.1.3). Catalysed by aldehyde dehydrogenase (NAD+): ALD5_1, ALD5_2, HFD1_1, ALD2, HFD1_2.
  (S)-Methylmalonate semialdehyde <=> L-3-Aminoisobutanoate. L-3-Aminoisobutanoate + 2-Oxoglutarate <=> (S)-Methylmalonate semialdehyde + L-Glutamate (R04188, EC 2.6.1.22). Catalysed by 4-aminobutyrate aminotransferase / (S)-3-amino-2-methylpropionate transaminase: UGA1, PVL30_001245.
  (9Z,12Z,15Z)-Octadecatrienoic acid <=> Phosphatidylcholine. Phosphatidylcholine + H2O <=> 1-Acyl-sn-glycero-3-phosphocholine + (9Z,12Z,15Z)-Octadecatrienoic acid (R07859, EC 3.1.1.4). Catalysed by TAG lipase / steryl ester hydrolase / phospholipase A2 / LPA acyltransferase: TGL5.
  Phosphatidylcholine <=> Phosphatidate. Phosphatidylcholine + H2O <=> Phosphatidate + Choline (R01310, EC 3.1.4.4). Catalysed by phospholipase D1/2: SPO14 (PVL30_002985).
  Phenylpyruvate <=> Phenylacetaldehyde. Phenylpyruvate <=> Phenylacetaldehyde + CO2 (R01377, EC 4.1.1.-). Catalysed by phenylpyruvate decarboxylase: ARO10 (PVL30_002933).
  D-Phenylalanine <=> N-Acetyl-D-phenylalanine. Acetyl-CoA + D-Phenylalanine <=> CoA + N-Acetyl-D-phenylalanine (R03903, EC 2.3.1.36). Catalysed by D-amino-acid N-acetyltransferase: HPA3 (PVL30_005397).
  2-Phenylacetamide <=> Phenylacetic acid. 2-Phenylacetamide + H2O <=> Phenylacetic acid + Ammonia (R02540, EC 3.5.1.4). Catalysed by amidase: PVL30_004292, PVL30_005289, PVL30_005290.
  3-Fumarylpyruvate <=> Fumarate + Pyruvate. 3-Fumarylpyruvate + H2O <=> Fumarate + Pyruvate (R01085, EC 3.7.1.5). Catalysed by acylpyruvate hydrolase: PVL30_003120.
  L-Phenylalanine <=> Phenylpyruvate. L-Phenylalanine + Pyruvate <=> Phenylpyruvate + L-Alanine (R00692, EC 2.6.1.58). Catalysed by aromatic amino acid aminotransferase II: ARO9.
  L-Tyrosine <=> 3-(4-Hydroxyphenyl)pyruvate. L-Tyrosine + Pyruvate <=> 3-(4-Hydroxyphenyl)pyruvate + L-Alanine (R09254, EC 2.6.1.58). Catalysed by aromatic amino acid aminotransferase II: ARO9.
  D-Ribulose 5-phosphate <=> D-Ribulose. ATP + D-Ribulose <=> ADP + D-Ribulose 5-phosphate (R01526, EC 2.7.1.47). Catalysed by D-ribulokinase: PVL30_003896.
  GMP <=> GDP. GDP + H2O <=> GMP + Orthophosphate (R00328, EC 3.6.1.5). Catalysed by Golgi apyrase: PVL30_003699, YND1.
  GDP <=> GTP. GTP + H2O <=> GDP + Orthophosphate (R00335, EC 3.6.1.5). Catalysed by Golgi apyrase: PVL30_003699, YND1.
  Guanosine 3'-diphosphate 5'-triphosphate <=> Guanosine 3',5'-bis(diphosphate). Guanosine 3'-diphosphate 5'-triphosphate + H2O <=> Guanosine 3',5'-bis(diphosphate) + Orthophosphate (R03409, EC 3.6.1.11). Catalysed by exopolyphosphatase: PPX1 (PVL30_001837).
  GDP <=> GTP. GTP + Pyruvate <=> GDP + Phosphoenolpyruvate (R00430, EC 2.7.1.40). Catalysed by pyruvate kinase: CDC19.
  GTP <=> 3',5'-Cyclic GMP. GTP <=> 3',5'-Cyclic GMP + Diphosphate (R00434, EC 4.6.1.1). Catalysed by adenylate cyclase: CYR1_2 (PVL30_005353).
  3',5'-Cyclic GMP <=> GMP. 3',5'-Cyclic GMP + H2O <=> GMP (R01234, EC 3.1.4.17). Catalysed by 3',5'-cyclic-nucleotide phosphodiesterase: PDE2 (PVL30_001485).
  Guanine <=> GMP. GMP + Diphosphate <=> Guanine + 5-Phospho-alpha-D-ribose 1-diphosphate (R01229, EC 2.4.2.8). Catalysed by hypoxanthine phosphoribosyltransferase: HPT1 (PVL30_001049).
  Xanthine <=> Xanthosine 5'-phosphate. Xanthosine 5'-phosphate + Diphosphate <=> Xanthine + 5-Phospho-alpha-D-ribose 1-diphosphate (R02142, EC 2.4.2.8). Catalysed by hypoxanthine phosphoribosyltransferase: HPT1.
  Xanthosine 5'-phosphate <=> Xanthosine. Xanthosine 5'-phosphate + H2O <=> Xanthosine + Orthophosphate (R02719, EC 3.1.3.5). Catalysed by 5'/3'-nucleotidase: PVL30_000816.
  Xanthosine <=> Xanthine. Xanthosine + Orthophosphate <=> Xanthine + alpha-D-Ribose 1-phosphate (R02297, EC 2.4.2.1). Catalysed by purine-nucleoside phosphorylase: PNP1.
  dGTP <=> dGMP. dGTP + H2O <=> dGMP + Diphosphate (R01855, EC 3.6.1.-). Catalysed by XTP/dITP diphosphohydrolase: HAM1 (PVL30_004693).
  Deoxyguanosine <=> dGMP. dGMP + H2O <=> Deoxyguanosine + Orthophosphate (R01968, EC 3.1.3.5, 3.1.3.89). Catalysed by 5'/3'-nucleotidase: PVL30_000816; 5'-deoxynucleotidase: PVL30_000216.
  Deoxyguanosine <=> Guanine. Deoxyguanosine + Orthophosphate <=> Guanine + 2-Deoxy-D-ribose 1-phosphate (R01969, EC 2.4.2.1). Catalysed by purine-nucleoside phosphorylase: PNP1.
  Dihydrofolate <=> Folate. Dihydrofolate + NAD+ <=> Folate + NADH + H+ (R02235, EC 1.5.1.3). Catalysed by dihydrofolate reductase: DFR1.
  Folate <=> Tetrahydrofolate. Tetrahydrofolate + 2 NAD+ <=> Folate + 2 NADH + 2 H+ (R00937, EC 1.5.1.3). Catalysed by dihydrofolate reductase: DFR1.
  5,10-Methylenetetrahydrofolate <=> 5-Methyltetrahydrofolate. 5-Methyltetrahydrofolate + NADP+ <=> 5,10-Methylenetetrahydrofolate + NADPH + H+ (R01224, EC 1.5.1.53). Catalysed by methylenetetrahydrofolate reductase (NADPH): MET13 (PVL30_002085), MET12 (PVL30_003470).
  Folinic acid <=> 5,10-Methenyltetrahydrofolate. ATP + Folinic acid + H+ <=> ADP + Orthophosphate + 5,10-Methenyltetrahydrofolate (R02301, EC 6.3.3.2). Catalysed by 5-formyltetrahydrofolate cyclo-ligase: PVL30_001627.
  Tetrahydrofolate <=> 10-Formyltetrahydrofolate. L-Methionyl-tRNA + 10-Formyltetrahydrofolate <=> Tetrahydrofolate + N-Formylmethionyl-tRNA (R03940, EC 2.1.2.9). Catalysed by methionyl-tRNA formyltransferase: FMT1 (PVL30_004237).
  Tetrahydrofolate <=> 5,10-Methenyltetrahydrofolate. 5'-Phosphoribosylglycinamide + 5,10-Methenyltetrahydrofolate + H2O <=> 5'-Phosphoribosyl-N-formylglycinamide + Tetrahydrofolate (R04326, EC 2.1.2.2). Catalysed by phosphoribosylglycinamide formyltransferase: ade5.
  Folate <=> Tetrahydrofolate. Tetrahydrofolate + 2 NADP+ <=> Folate + 2 NADPH + 2 H+ (R00940, EC 1.5.1.3). Catalysed by dihydrofolate reductase: DFR1.
  Dihydrofolate <=> Folate. Dihydrofolate + NADP+ <=> Folate + NADPH + H+ (R02236, EC 1.5.1.3). Catalysed by dihydrofolate reductase: DFR1.
  Thiosulfate <=> Sulfite. Thiosulfate + Cyanide ion <=> Sulfite + Thiocyanate (R01931, EC 2.8.1.1). Catalysed by thiosulfate/3-mercaptopyruvate sulfurtransferase: tum1.
  Sulfate <=> Adenylyl sulfate. ADP + Sulfate <=> Orthophosphate + Adenylyl sulfate (R00530, EC 2.7.7.5). Catalysed by sulfate adenylyltransferase (ADP) / ATP adenylyltransferase: APA2 (PVL30_005660).
  Adenylyl sulfate <=> P1,P4-Bis(5'-adenosyl)tetraphosphate. Adenylyl sulfate + ATP <=> Sulfate + P1,P4-Bis(5'-adenosyl)tetraphosphate (R01618, EC 2.7.7.53). Catalysed by sulfate adenylyltransferase (ADP) / ATP adenylyltransferase: APA2.
  ADP <=> AMP. ADP + H2O <=> AMP + Orthophosphate (R00122, EC 3.6.1.5). Catalysed by Golgi apyrase: PVL30_003699, YND1.
  AMP <=> Adenosine. ATP + Adenosine <=> ADP + AMP (R00185, EC 2.7.1.20). Catalysed by adenosine kinase: ADO1 (PVL30_005731).
  Adenosine <=> Adenine. Adenosine + Orthophosphate <=> Adenine + alpha-D-Ribose 1-phosphate (R01561, EC 2.4.2.1). Catalysed by purine-nucleoside phosphorylase: PNP1.
  AMP <=> Adenine. AMP + Diphosphate <=> Adenine + 5-Phospho-alpha-D-ribose 1-diphosphate (R00190, EC 2.4.2.7). Catalysed by adenine phosphoribosyltransferase: APT1 (PVL30_001102).
  P1,P4-Bis(5'-adenosyl)tetraphosphate <=> ADP. ADP + ATP <=> Orthophosphate + P1,P4-Bis(5'-adenosyl)tetraphosphate (R00126, EC 2.7.7.53). Catalysed by sulfate adenylyltransferase (ADP) / ATP adenylyltransferase: APA2.
  ATP <=> 3',5'-Cyclic AMP. ATP <=> 3',5'-Cyclic AMP + Diphosphate (R00089, EC 4.6.1.1). Catalysed by adenylate cyclase: CYR1_2.
  3',5'-Cyclic AMP <=> AMP. 3',5'-Cyclic AMP + H2O <=> AMP (R00191, EC 3.1.4.17). Catalysed by 3',5'-cyclic-nucleotide phosphodiesterase: PDE2.
  dATP <=> dADP. dATP + Pyruvate <=> dADP + Phosphoenolpyruvate (R01138, EC 2.7.1.40). Catalysed by pyruvate kinase: CDC19.
  dADP <=> dAMP. ATP + dAMP <=> ADP + dADP (R01547, EC 2.7.4.3). Catalysed by adenylate kinase: ADK1.
  dAMP <=> Deoxyadenosine. dAMP + H2O <=> Deoxyadenosine + Orthophosphate (R02088, EC 3.1.3.5, 3.1.3.89). Catalysed by 5'/3'-nucleotidase: PVL30_000816; 5'-deoxynucleotidase: PVL30_000216.
  Deoxyadenosine <=> Adenine. Deoxyadenosine + Orthophosphate <=> Adenine + 2-Deoxy-D-ribose 1-phosphate (R02557, EC 2.4.2.1). Catalysed by purine-nucleoside phosphorylase: PNP1.
  1-(5'-Phosphoribosyl)-5-amino-4-imidazolecarboxamide <=> 5-Amino-4-imidazolecarboxyamide. 1-(5'-Phosphoribosyl)-5-amino-4-imidazolecarboxamide + Diphosphate <=> 5-Amino-4-imidazolecarboxyamide + 5-Phospho-alpha-D-ribose 1-diphosphate (R04378, EC 2.4.2.7). Catalysed by adenine phosphoribosyltransferase: APT1.
  Hypoxanthine <=> Adenine. Adenine + H2O <=> Hypoxanthine + Ammonia (R01244, EC 3.5.4.2). Catalysed by adenine deaminase: AAH1 (PVL30_003265).
  Hypoxanthine <=> Deoxyinosine. Deoxyinosine + Orthophosphate <=> Hypoxanthine + 2-Deoxy-D-ribose 1-phosphate (R02748, EC 2.4.2.1). Catalysed by purine-nucleoside phosphorylase: PNP1.
  IMP <=> Hypoxanthine. IMP + Diphosphate <=> Hypoxanthine + 5-Phospho-alpha-D-ribose 1-diphosphate (R01132, EC 2.4.2.8). Catalysed by hypoxanthine phosphoribosyltransferase: HPT1.
  Dimethylallyl diphosphate <=> tRNA containing 6-isopentenyladenosine. Dimethylallyl diphosphate + tRNA adenine <=> Diphosphate + tRNA containing 6-isopentenyladenosine (R01122, EC 2.5.1.75). Catalysed by tRNA dimethylallyltransferase: tit1 (PVL30_000660).
  D-Fructose <=> D-Fructose 6-phosphate. ATP + D-Fructose <=> ADP + D-Fructose 6-phosphate (R00760, EC 2.7.1.1). Catalysed by hexokinase: HXK2, GLK1, NAG5.
  D-Fructose 1-phosphate <=> Glycerone phosphate. D-Fructose 1-phosphate <=> Glycerone phosphate + D-Glyceraldehyde (R02568, EC 4.1.2.13). Catalysed by fructose-bisphosphate aldolase, class II: FBA1.
  alpha-D-Glucose <=> beta-D-Glucose (R01602, EC 5.1.3.3). Catalysed by aldose 1-epimerase: GAL10.
  beta-D-Glucose <=> beta-D-Glucose 6-phosphate. ATP + beta-D-Glucose <=> ADP + beta-D-Glucose 6-phosphate (R01600, EC 2.7.1.1). Catalysed by hexokinase: HXK2, GLK1, NAG5.
  alpha-D-Glucose <=> Dextrin. Dextrin + H2O <=> D-Glucose + Dextrin (R01791, EC 3.2.1.10, 3.2.1.3). Catalysed by glucoamylase: SGA1 (PVL30_002057); oligo-1,6-glucosidase: MAL2 (PVL30_001330).
  CTP <=> CMP. CTP + H2O <=> CMP + Diphosphate (R00515, EC 3.6.1.-). Catalysed by nucleoside triphosphate pyrophosphatase: PVL30_005269.
  CMP <=> Cytidine. CMP + H2O <=> Cytidine + Orthophosphate (R00511, EC 3.1.3.5). Catalysed by 5'/3'-nucleotidase: PVL30_000816.
  Uridine <=> Uracil. Uridine + H2O <=> Uracil + D-Ribose (R01080, EC 3.2.2.3). Catalysed by uridine nucleosidase: URH1 (PVL30_001826).
  Uracil <=> Cytosine. Cytosine + H2O <=> Uracil + Ammonia (R00974, EC 3.5.4.1). Catalysed by cytosine/creatinine deaminase: FCA1 (PVL30_005447).
  Uracil <=> Pseudouridine 5'-phosphate. Uracil + D-Ribose 5-phosphate <=> Pseudouridine 5'-phosphate + H2O (R01055, EC 4.2.1.70). Catalysed by pseudouridylate synthase: PVL30_003777.
  CMP <=> Cytidine. ATP + Cytidine <=> ADP + CMP (R00513, EC 2.7.1.48). Catalysed by uridine kinase: PVL30_001699, URK1 (PVL30_003483).
  CMP <=> Cytidine. UTP + Cytidine <=> UDP + CMP (R00516). Catalysed by uridine kinase: PVL30_001699, URK1.
  CMP <=> Cytidine. GTP + Cytidine <=> GDP + CMP (R00517, EC 2.7.1.48). Catalysed by uridine kinase: PVL30_001699, URK1.
  CMP <=> Cytidine. dATP + Cytidine <=> dADP + CMP (R01548). Catalysed by uridine kinase: PVL30_001699, URK1.
  CMP <=> Cytidine. dGTP + Cytidine <=> dGDP + CMP (R02091). Catalysed by uridine kinase: PVL30_001699, URK1.
  CMP <=> Cytidine. dCTP + Cytidine <=> dCDP + CMP (R02371). Catalysed by uridine kinase: PVL30_001699, URK1.
  CMP <=> Cytidine. dUTP + Cytidine <=> dUDP + CMP (R02372). Catalysed by uridine kinase: PVL30_001699, URK1.
  CTP <=> CDP. CTP + H2O <=> CDP + Orthophosphate (R00569, EC 3.6.1.5). Catalysed by Golgi apyrase: PVL30_003699, YND1.
  CDP <=> CMP. ATP + CMP <=> ADP + CDP (R00512, EC 2.7.4.14). Catalysed by UMP-CMP kinase: URA6.
  CDP <=> CMP. CDP + H2O <=> CMP + Orthophosphate (R00514, EC 3.6.1.5). Catalysed by Golgi apyrase: PVL30_003699, YND1.
  UTP <=> UDP. UTP + H2O <=> UDP + Orthophosphate (R00159, EC 3.6.1.5). Catalysed by Golgi apyrase: PVL30_003699, YND1.
  dUDP <=> dUMP. ATP + dUMP <=> ADP + dUDP (R02098, EC 2.7.4.9). Catalysed by dTMP kinase: CDC8.
  dUMP <=> dCMP. dCMP + H2O <=> dUMP + Ammonia (R01663, EC 3.5.4.12). Catalysed by dCMP deaminase: DCD1 (PVL30_003119).
  D-Proline <=> 1-Pyrroline-2-carboxylate. D-Proline + Oxygen <=> 1-Pyrroline-2-carboxylate + Hydrogen peroxide (R02894, EC 1.4.3.3). Catalysed by D-amino-acid oxidase: DAO1, PVL30_004205, IFG3.
  Cadaverine <=> 5-Aminopentanal. Cadaverine + H2O + Oxygen <=> 5-Aminopentanal + Ammonia + Hydrogen peroxide (R06740, EC 1.4.3.21). Catalysed by primary-amine oxidase: AMO1 (PVL30_001261), AMO2 (PVL30_001881).
  L-Serine <=> Dehydroalanine. L-Serine <=> Dehydroalanine + H2O (R00590, EC 4.3.1.17). Catalysed by L-serine/L-threonine ammonia-lyase: CHA1_1, CHA1_2.
  L-Serine <=> L-Cysteine. L-Serine + Hydrogen sulfide <=> L-Cysteine + H2O (R00891, EC 4.2.1.22). Catalysed by cystathionine beta-synthase: CYS4.
  L-Serine <=> 5,10-Methylenetetrahydromethanopterin. L-Serine + 5,6,7,8-Tetrahydromethanopterin <=> 5,10-Methylenetetrahydromethanopterin + Glycine + H2O (R09099, EC 2.1.2.1). Catalysed by glycine hydroxymethyltransferase: SHM1, SHM2.
  UDP-N-acetyl-alpha-D-glucosamine <=> Chitin. UDP-N-acetyl-alpha-D-glucosamine + Chitin <=> UDP + Chitin (R02335, EC 2.4.1.16). Catalysed by chitin synthase: CHS3 (PVL30_000291), PVL30_002236, CHS2_1 (PVL30_002478), CHS1 (PVL30_005150).
  Chitin <=> N-Acetyl-D-glucosamine. Chitin + H2O <=> N-Acetyl-D-glucosamine + Chitin (R01206, EC 3.2.1.14). Catalysed by chitinase: CHT4 (PVL30_001084), CHT3 (PVL30_002378), CHT2 (PVL30_004715).
  Chitin <=> Chitosan. Chitin + n H2O <=> Chitosan + n Acetate (R02333, EC 3.5.1.41). Catalysed by chitin deacetylase: CDA2 (PVL30_000036).
  Chitin <=> Chitobiose. Chitin + H2O <=> Chitobiose + Chitin (R02334, EC 3.2.1.14). Catalysed by chitinase: CHT4, CHT3, CHT2.
  Chitobiose <=> N-Acetyl-D-glucosamine. Chitobiose + H2O <=> 2 N-Acetyl-D-glucosamine (R00022, EC 3.2.1.52). Catalysed by beta-N-acetylhexosaminidase: PVL30_000054; hexosaminidase: HEX1.
  Uroporphyrinogen I <=> Coproporphyrinogen I. Uroporphyrinogen I <=> Coproporphyrinogen I + 4 CO2 (R04972, EC 4.1.1.37). Catalysed by uroporphyrinogen decarboxylase: HEM12.
  Heme <=> Cytochrome c. Cytochrome c <=> Apocytochrome c + Heme (R02480, EC 4.4.1.17). Catalysed by cytochrome c heme-lyase: CYT2 (PVL30_003934), CYC3 (PVL30_004548).
  Heme <=> Heme O. Heme + H2O + trans,trans-Farnesyl diphosphate <=> Heme O + Diphosphate (R07411, EC 2.5.1.141). Catalysed by heme o synthase: COX10 (PVL30_004792).
  Heme O <=> Heme A. Heme O + H2O + 2 Acceptor <=> Heme A + 2 Reduced acceptor (R07412, EC 1.17.99.9). Catalysed by heme a synthase: COX15 (PVL30_005437).
  Hydroxyproline <=> L-1-Pyrroline-3-hydroxy-5-carboxylate. Hydroxyproline + NAD+ <=> L-1-Pyrroline-3-hydroxy-5-carboxylate + NADH + H+ (R03291, EC 1.5.1.2). Catalysed by pyrroline-5-carboxylate reductase: PRO3.
  Hydroxyproline <=> L-1-Pyrroline-3-hydroxy-5-carboxylate. Hydroxyproline + NADP+ <=> L-1-Pyrroline-3-hydroxy-5-carboxylate + NADPH + H+ (R03293, EC 1.5.1.2). Catalysed by pyrroline-5-carboxylate reductase: PRO3.
  alpha-D-Ribose 1-phosphate <=> D-Ribose 5-phosphate (R01057, EC 5.4.2.2). Catalysed by phosphoglucomutase: PGM2, PVL30_003772.
  UMP <=> UTP. UTP + H2O <=> UMP + Diphosphate (R00662, EC 3.6.1.-). Catalysed by nucleoside triphosphate pyrophosphatase: PVL30_005269.
  UMP <=> Uridine. UMP + H2O <=> Uridine + Orthophosphate (R00963, EC 3.1.3.5). Catalysed by 5'/3'-nucleotidase: PVL30_000816.
  UMP <=> Uracil. UMP + Diphosphate <=> Uracil + 5-Phospho-alpha-D-ribose 1-diphosphate (R00966, EC 2.4.2.9). Catalysed by uracil phosphoribosyltransferase: FUR1 (PVL30_004665).
  UMP <=> Uridine. UTP + Uridine <=> UDP + UMP (R00967). Catalysed by uridine kinase: PVL30_001699, URK1.
  UMP <=> Uridine. GTP + Uridine <=> GDP + UMP (R00968, EC 2.7.1.48). Catalysed by uridine kinase: PVL30_001699, URK1.
  UMP <=> Uridine. ITP + Uridine <=> IDP + UMP (R00970). Catalysed by uridine kinase: PVL30_001699, URK1.
  UMP <=> Uridine. dGTP + Uridine <=> dGDP + UMP (R01880). Catalysed by uridine kinase: PVL30_001699, URK1.
  UMP <=> Uridine. dTTP + Uridine <=> dTDP + UMP (R02097). Catalysed by uridine kinase: PVL30_001699, URK1.
  UMP <=> Uridine. dCTP + Uridine <=> dCDP + UMP (R02327). Catalysed by uridine kinase: PVL30_001699, URK1.
  UMP <=> Uridine. dUTP + Uridine <=> dUDP + UMP (R02332). Catalysed by uridine kinase: PVL30_001699, URK1.
  Riboflavin <=> FMN. FMN + H2O <=> Riboflavin + Orthophosphate (R00548, EC 3.1.3.2). Catalysed by acid phosphatase: PHO5_1; low molecular weight phosphotyrosine protein phosphatase: stp1.
  Thiamin diphosphate <=> Thiamin triphosphate. Thiamin diphosphate + ADP <=> Thiamin triphosphate + AMP (R11319, EC 2.7.4.3). Catalysed by adenylate kinase: ADK1.
  1-Phosphatidyl-D-myo-inositol <=> Inositol 1-phosphate. 1-Phosphatidyl-D-myo-inositol + H2O <=> Inositol 1-phosphate + 1,2-Diacyl-sn-glycerol (R03332, EC 3.1.4.11, 4.6.1.13). Catalysed by 1-phosphatidylinositol phosphodiesterase: PVL30_001269; phosphatidylinositol phospholipase C, delta: PLC1.
  myo-Inositol + CDP-diacylglycerol <=> 1-Phosphatidyl-D-myo-inositol. CDP-diacylglycerol + myo-Inositol <=> CMP + 1-Phosphatidyl-D-myo-inositol (R01802, EC 2.7.8.11). Catalysed by CDP-diacylglycerol--inositol 3-phosphatidyltransferase: pis1 (PVL30_004446).
  1-Phosphatidyl-D-myo-inositol <=> 1-Phosphatidyl-1D-myo-inositol 3-phosphate. ATP + 1-Phosphatidyl-D-myo-inositol <=> ADP + 1-Phosphatidyl-1D-myo-inositol 3-phosphate (R03362, EC 2.7.1.137). Catalysed by phosphatidylinositol 3-kinase: VPS34 (PVL30_000588).
  1-Phosphatidyl-D-myo-inositol <=> 1-Phosphatidyl-1D-myo-inositol 3-phosphate. 1-Phosphatidyl-1D-myo-inositol 3-phosphate + H2O <=> 1-Phosphatidyl-D-myo-inositol + Orthophosphate (R03363, EC 3.1.3.67). Catalysed by phosphatidylinositol-3,4,5-trisphosphate 3-phosphatase and dual-specificity protein phosphatase PTEN: TEP1 (PVL30_005248).
  1-Phosphatidyl-D-myo-inositol <=> 1-Phosphatidyl-1D-myo-inositol 4-phosphate. 1-Phosphatidyl-1D-myo-inositol 4-phosphate + H2O <=> 1-Phosphatidyl-D-myo-inositol + Orthophosphate (R11680, EC 3.1.3.-). Catalysed by phosphatidylinositol 4-phosphatase: SAC1 (PVL30_000350).
  1-Phosphatidyl-1D-myo-inositol 4-phosphate <=> 1-Phosphatidyl-D-myo-inositol 4,5-bisphosphate. 1-Phosphatidyl-D-myo-inositol 4,5-bisphosphate + H2O <=> 1-Phosphatidyl-1D-myo-inositol 4-phosphate + Orthophosphate (R04404, EC 3.1.3.36). Catalysed by synaptojanin: INP51 (PVL30_003374), syj1 (PVL30_005268).
  (GlcN)1 (Ino(acyl)-P)1 (Man)3 (EtN)1 (P)1 <=> (GlcN)1 (Ino(acyl)-P)1 (Man)4 (EtN)1 (P)1. Dolichyl phosphate D-mannose + G00149 <=> Dolichyl phosphate + G00140 (R07129, EC 2.4.1.-). Catalysed by GPI mannosyltransferase 4: SMP3 (PVL30_001266).
  (GlcN)1 (Ino(acyl)-P)1 (Man)4 (EtN)1 (P)1 <=> (GlcN)1 (Ino(acyl)-P)1 (Man)4 (EtN)2 (P)2. Phosphatidylethanolamine + G00140 <=> 1,2-Diacyl-sn-glycerol + G00141 (R05923, EC 2.7.-.-). Catalysed by GPI ethanolamine phosphate transferase 2/3 subunit F: GPI11; GPI ethanolamine phosphate transferase 3 subunit O: GPI13.
  (GlcN)1 (Ino(acyl)-P)1 (Man)4 (EtN)2 (P)2 <=> (GlcN)1 (Ino(acyl)-P)1 (Man)4 (EtN)3 (P)3. Phosphatidylethanolamine + G00141 <=> 1,2-Diacyl-sn-glycerol + G00151 (R05924, EC 2.7.-.-). Catalysed by GPI ethanolamine phosphate transferase 2/3 subunit F: GPI11; ethanolamine phosphate transferase 2 subunit G: LAS21.
  Menaquinone <=> Menaquinol. Menaquinone + H+ + NADH <=> Menaquinol + NAD+ (R02964, EC 1.6.5.2). Catalysed by NAD(P)H dehydrogenase (quinone): PST2_1 (PVL30_001021), YCP4 (PVL30_002810), PST2_2 (PVL30_002811), PST2_3 (PVL30_003275).
  2-Polyprenyl-6-methoxyphenol <=> 2-Polyprenyl-6-methoxy-1,4-benzoquinone. 2-Polyprenyl-6-methoxyphenol + Oxygen <=> 2-Polyprenyl-6-methoxy-1,4-benzoquinone + H2O (R08773, EC 1.14.13.-). Catalysed by 4-hydroxy-3-polyprenylbenzoate 5-hydroxylase / 2-methoxy-6-polyprenylphenol 4-hydroxylase: COQ6.
  2-Polyprenyl-6-methoxy-1,4-benzoquinone <=> 2-Polyprenyl-3-methyl-6-methoxy-1,4-benzoquinone. 2-Polyprenyl-6-methoxy-1,4-benzoquinone + S-Adenosyl-L-methionine <=> 2-Polyprenyl-3-methyl-6-methoxy-1,4-benzoquinone + S-Adenosyl-L-homocysteine (R08774). Catalysed by 2-methoxy-6-polyprenyl-1,4-benzoquinol methylase: COQ5.
  2-Polyprenyl-3-methyl-6-methoxy-1,4-benzoquinone <=> 2-Polyprenyl-3-methyl-5-hydroxy-6-methoxy-1,4-benzoquinone. 2-Polyprenyl-3-methyl-6-methoxy-1,4-benzoquinone + Reduced acceptor + Oxygen <=> 2-Polyprenyl-3-methyl-5-hydroxy-6-methoxy-1,4-benzoquinone + Acceptor + H2O (R08775, EC 1.14.13.-). Catalysed by 3-demethoxyubiquinol 3-hydroxylase: CAT5.
  L-Homocysteine <=> L-Methionine. S-Methyl-L-methionine + L-Homocysteine <=> 2 L-Methionine (R11063, EC 2.1.1.10). Catalysed by homocysteine S-methyltransferase: SAM4 (PVL30_000630).
  Sucrose <=> D-Glucose + D-Fructose. Sucrose + H2O <=> D-Fructose + D-Glucose (R00801, EC 3.2.1.10). Catalysed by oligo-1,6-glucosidase: MAL2.
  alpha,alpha-Trehalose <=> D-Glucose. alpha,alpha-Trehalose + H2O <=> 2 D-Glucose (R00010, EC 3.2.1.28). Catalysed by alpha,alpha-trehalase: NTC1 (PVL30_000454); alpha,alpha-trehalase: ATC1 (PVL30_000778).
  UDP-glucose <=> alpha,alpha'-Trehalose 6-phosphate. UDP-glucose + alpha-D-Glucose 6-phosphate <=> UDP + alpha,alpha'-Trehalose 6-phosphate (R02737, EC 2.4.1.15). Catalysed by trehalose 6-phosphate synthase: TPS1 (PVL30_002655), TPS3 (PVL30_003170); trehalose 6-phosphate synthase/phosphatase: TPS2 (PVL30_001521).
  alpha,alpha'-Trehalose 6-phosphate <=> alpha,alpha-Trehalose. alpha,alpha'-Trehalose 6-phosphate + H2O <=> alpha,alpha-Trehalose + Orthophosphate (R02778, EC 3.1.3.12). Catalysed by trehalose 6-phosphate synthase/phosphatase: TPS2.
  UDP-glucose <=> 1,3-beta-D-Glucan. UDP-glucose + 1,3-beta-D-Glucan <=> UDP + 1,3-beta-D-Glucan (R03118, EC 2.4.1.34). Catalysed by 1,3-beta-glucan synthase: FKS1 (PVL30_001594).
  1,3-beta-D-Glucan <=> D-Glucose. 1,3-beta-D-Glucan + H2O <=> D-Glucose + 1,3-beta-D-Glucan (R00308, EC 3.2.1.58). Catalysed by glucan 1,3-beta-glucosidase: XOG1 (PVL30_001471), EXG2 (PVL30_001574), BGL2 (PVL30_004102).
  D-Glucuronolactone <=> D-Glucarate. D-Glucuronolactone + NAD+ + 2 H2O <=> D-Glucarate + NADH + H+ (R02957, EC 1.2.1.3). Catalysed by aldehyde dehydrogenase (NAD+): ALD5_1, ALD5_2, HFD1_1, ALD2, HFD1_2.
  O-Succinyl-L-homoserine <=> 2-Oxobutanoate. O-Succinyl-L-homoserine + H2O <=> 2-Oxobutanoate + Succinate + Ammonia (R00999, EC 2.5.1.48). Catalysed by cystathionine gamma-synthase: STR2.
  O-Succinyl-L-homoserine <=> L-Homocysteine. O-Succinyl-L-homoserine + Hydrogen sulfide <=> L-Homocysteine + Succinate (R01288, EC 2.5.1.48). Catalysed by cystathionine gamma-synthase: STR2.
  Indole-3-acetaldehyde <=> Indole-3-acetate. Indole-3-acetaldehyde + NAD+ + H2O <=> Indole-3-acetate + NADH + H+ (R02678, EC 1.2.1.3). Catalysed by aldehyde dehydrogenase (NAD+): ALD5_1, ALD5_2, HFD1_1, ALD2, HFD1_2.
  (Indol-3-yl)acetamide <=> Indole-3-acetate. (Indol-3-yl)acetamide + H2O <=> Indole-3-acetate + Ammonia (R03096, EC 3.5.1.4). Catalysed by amidase: PVL30_004292, PVL30_005289, PVL30_005290.
  L-Formylkynurenine <=> Formylanthranilate. L-Formylkynurenine + H2O <=> Formylanthranilate + L-Alanine (R03936, EC 3.7.1.3). Catalysed by kynureninase: BNA5.
  Anthranilate <=> L-Kynurenine. L-Kynurenine + H2O <=> Anthranilate + L-Alanine (R00987, EC 3.7.1.3). Catalysed by kynureninase: BNA5.
  L-Kynurenine <=> 4-(2-Aminophenyl)-2,4-dioxobutanoate. L-Kynurenine + 2-Oxoglutarate <=> 4-(2-Aminophenyl)-2,4-dioxobutanoate + L-Glutamate (R01956, EC 2.6.1.7). Catalysed by kynurenine aminotransferase: BNA3 (PVL30_000706).
  3-Hydroxyanthranilate <=> Cinnavalininate. 2 3-Hydroxyanthranilate + 4 Oxygen <=> Cinnavalininate + 2 Superoxide + 2 Hydrogen peroxide + 2 H+ (R02670, EC 1.11.1.6). Catalysed by catalase: CAT1.
  Nicotinate D-ribonucleotide <=> Nicotinate. Nicotinate D-ribonucleotide + Diphosphate + ADP + Orthophosphate <=> Nicotinate + 5-Phospho-alpha-D-ribose 1-diphosphate + ATP + H2O + H+ (R01724, EC 6.3.4.21). Catalysed by nicotinate phosphoribosyltransferase: NPT1 (PVL30_004852).
  Nicotinate <=> Nicotinamide. Nicotinamide + H2O <=> Nicotinate + Ammonia (R01268, EC 3.5.1.19). Catalysed by nicotinamidase: PNC1 (PVL30_005301).
  Nicotinate D-ribonucleotide <=> Deamino-NAD+. Deamino-NAD+ + H2O <=> AMP + Nicotinate D-ribonucleotide (R03004, EC 3.6.1.22). Catalysed by NAD+ diphosphatase: NPY1 (PVL30_005571).
  Nicotinate D-ribonucleotide <=> Nicotinate D-ribonucleoside. Nicotinate D-ribonucleotide + H2O <=> Nicotinate D-ribonucleoside + Orthophosphate (R03346, EC 3.1.3.5, 3.1.3.-). Catalysed by 5'/3'-nucleotidase: PVL30_000816; IMP and pyridine-specific 5'-nucleotidase: ISN1.
  Nicotinate D-ribonucleoside <=> Nicotinate. Nicotinate D-ribonucleoside + Orthophosphate <=> Nicotinate + alpha-D-Ribose 1-phosphate + H+ (R02295, EC 2.4.2.1). Catalysed by purine-nucleoside phosphorylase: PNP1.
  Nicotinate D-ribonucleoside <=> Nicotinate. Nicotinate D-ribonucleoside + H2O <=> Nicotinate + D-Ribose (R10046, EC 3.2.2.3). Catalysed by uridine nucleosidase: URH1.
  Nicotinate D-ribonucleotide <=> Nicotinate D-ribonucleoside. Nicotinate D-ribonucleotide + ADP <=> Nicotinate D-ribonucleoside + ATP (R03347, EC 2.7.1.173). Catalysed by nicotinamide/nicotinate riboside kinase: NRK1 (PVL30_002837).
  NAD+ <=> NADP+. ATP + NAD+ <=> ADP + NADP+ (R00104, EC 2.7.1.23). Catalysed by NAD+ kinase: UTR1 (PVL30_003576).
  NAD+ <=> Nicotinamide. NAD+ + Histone N6-acetyl-L-lysine + H2O <=> Nicotinamide + Histone-L-lysine + O-Acetyl-ADP-ribose + H+ (R10633, EC 2.3.1.286). Catalysed by NAD-dependent protein deacetylase SIR2: HST2 (PVL30_000121), SIR2 (PVL30_000453), HST3 (PVL30_004610); NAD-dependent protein deacetylase sirtuin 5: PVL30_001583.
  NAD+ <=> Nicotinamide. NAD+ + Protein N6-acetyl-L-lysine + H2O <=> Nicotinamide + Protein lysine + O-Acetyl-ADP-ribose + H+ (R10634, EC 2.3.1.286). Catalysed by NAD-dependent protein deacetylase SIR2: HST2, SIR2, HST3; NAD-dependent protein deacetylase sirtuin 5: PVL30_001583.
  dGDP <=> dGTP. dGTP + Pyruvate <=> dGDP + Phosphoenolpyruvate (R01858, EC 2.7.1.40). Catalysed by pyruvate kinase: CDC19.
  dGDP <=> dGMP. ATP + dGMP <=> ADP + dGDP (R02090, EC 2.7.4.8). Catalysed by guanylate kinase: GUK1.
  dCDP <=> dCMP. ATP + dCMP <=> ADP + dCDP (R01665, EC 2.7.4.14). Catalysed by UMP-CMP kinase: URA6.
  Formate <=> CO2. Formate + NAD+ <=> H+ + CO2 + NADH (R00519, EC 1.17.1.9). Catalysed by formate dehydrogenase: FDH1_3 (PVL30_002963).
  4-Guanidinobutanamide <=> 4-Guanidinobutanoate. 4-Guanidinobutanamide + H2O <=> 4-Guanidinobutanoate + Ammonia (R03180, EC 3.5.1.4). Catalysed by amidase: PVL30_004292, PVL30_005289, PVL30_005290.

This pathway is Metabolic pathways - Lodderomyces elongisporus.
KEGG pathway lel01100
